combine_halo_meta100_iML1515_gap_fill_with_core_biomass_without_missing_genes (Halo-GEM): Purine and Pyrimidine Biosynthesis
Organism: an organism that the file does not name
24 reactions and 20 genes.

reaction | equation | compartment | EC | gene rule | PMID
DHORD5: Dihydroorotic acid (menaquinone-8) | Menaquinone 8 + (S)-dihydroorotate → orotate + menaquinol-8 | cytosol | - | g3093 | -
OROPRIBTRANS-RXN: Orotate phosphoribosyltransferase | orotidine 5'-phosphate + diphosphate ⇌ orotate + 5-phospho-alpha-D-ribose 1-diphosphate | cytosol | 2.4.2.10 | g1872 | -
PRPPAMIDOTRANS-RXN: Glutamine phosphoribosyldiphosphate amidotransferase | L-glutamine + 5-phospho-alpha-D-ribose 1-diphosphate + H2O → 5-phospho-beta-D-ribosylamine + L-glutamate + diphosphate | cytosol | 2.4.2.14 | g3642 | -
GLYRIBONUCSYN-RXN: Phosphoribosylglycinamide synthase | 5-phospho-beta-D-ribosylamine + ATP + glycine ⇌ N1-(5-phospho-beta-D-ribosyl)glycinamide + ADP + H+ + phosphate | cytosol | 6.3.4.13 | g0687 | -
GART-RXN: Phosphoribosylglycinamide formyltransferase | 10-Formyltetrahydrofolate + N1-(5-phospho-beta-D-ribosyl)glycinamide ⇌ N2-formyl-N1-(5-phospho-beta-D-ribosyl)glycinamide + H+ + Tetrahydrofolate | cytosol | 2.1.2.2 | g3655 | -
PRFGS: Phosphoribosylformylglycinamidine synthase | N2-formyl-N1-(5-phospho-beta-D-ribosyl)glycinamide + ATP + L-glutamine + H2O → ADP + L-glutamate + H+ + phosphate + 2-(Formamido)-N1-(5-phospho-D-ribosyl)acetamidine | cytosol | 6.3.5.3 | g1179 | -
PRAIS: Phosphoribosylaminoimidazole synthase | ATP + 2-(Formamido)-N1-(5-phospho-D-ribosyl)acetamidine → ADP + 2 H+ + phosphate + 5-amino-1-(5-phospho-D-ribosyl)imidazole | cytosol | 6.3.3.1 | g3656 | -
AIRC2: Phosphoribosylaminoimidazole carboxylase | ATP + carbonic acid + 5-amino-1-(5-phospho-D-ribosyl)imidazole → ADP + N5-carboxyaminoimidazole ribonucleotide + H+ + phosphate | cytosol | 6.3.4.18 | g0745 | -
RXN0-743: Phosphoribosylaminoimidazole carboxylase (mutase rxn) | 5-amino-1-(5-phospho-D-ribosyl)imidazole-4-carboxylate ⇌ N5-carboxyaminoimidazole ribonucleotide | cytosol | 5.4.99.18 | g0746 | -
AICARTRANSFORM-RXN: Phosphoribosylaminoimidazolecarboxamide formyltransferase | 10-Formyltetrahydrofolate + 5-amino-1-(5-phospho-D-ribosyl)imidazole-4-carboxamide ⇌ 5-formamido-1-(5-phospho-D-ribosyl)-imidazole-4-carboxamide + Tetrahydrofolate | cytosol | 2.1.2.3 | g0083 | -
IMPCYCLOHYDROLASE-RXN: IMP cyclohydrolase | IMP + H2O ⇌ 5-formamido-1-(5-phospho-D-ribosyl)-imidazole-4-carboxamide | cytosol | 2.1.2.3, 3.5.4.10 | g0083 | -
DHORD2: Dihydoorotic acid dehydrogenase (quinone8) | (S)-dihydroorotate + Ubiquinone-8 → ubiquinol-8 + orotate | cytosol | - | g3093 | -
IMP-DEHYDROG-RXN: IMP dehydrogenase | IMP + NAD+ + H2O → NADH + H+ + XMP | cytosol | 1.1.1.205 | g2741 | -
GMP-SYN-NH3-RXN: GMP synthase | ammonium + ATP + XMP → AMP + GMP + diphosphate + 2 H+ | cytosol | 6.3.5.2 | g2742 | -
GMP-SYN-GLUT-RXN: GMP synthase | ATP + L-glutamine + H2O + XMP → AMP + L-glutamate + GMP + diphosphate + 2 H+ | cytosol | 6.3.5.2 | g2742 | -
DIHYDROOROT-RXN: Dihydroorotase | (S)-dihydroorotate + H2O ⇌ N-carbamoyl-L-aspartate + H+ | cytosol | 3.5.2.3 | g3917 or g1968 | -
OROTPDECARB-RXN: Orotidine-5'-phosphate decarboxylase | orotidine 5'-phosphate + H+ → CO2 + UMP | cytosol | 4.1.1.23 | g3234 | -
CTPSYN-RXN: CTP synthase (glutamine) | ATP + L-glutamine + UTP + H2O → ADP + CTP + L-glutamate + 2 H+ + phosphate | cytosol | 6.3.4.2 | g2688 | -
ADENYLOSUCCINATE-SYNTHASE-RXN: Adenylosuccinate synthase | GTP + IMP + L-aspartate → adenylo-succinate + GDP + 2 H+ + phosphate | cytosol | 6.3.4.4 | g0425 | -
AMPSYN-RXN: Adenylsuccinate lyase | adenylo-succinate ⇌ AMP + fumarate | cytosol | 4.3.2.2 | g3075 | -
AICARSYN-RXN: Adenylosuccinate lyase | 5'-phosphoribosyl-4-(N-succinocarboxamide)-5-aminoimidazole ⇌ 5-amino-1-(5-phospho-D-ribosyl)imidazole-4-carboxamide + fumarate | cytosol | 4.3.2.2 | g3075 | -
ASPCARBTRANS-RXN: Aspartate carbamoyltransferase | carbamoyl phosphate + L-aspartate → N-carbamoyl-L-aspartate + H+ + phosphate | cytosol | 2.1.3.2 | g1968 | -
SAICARSYN-RXN: Phosphoribosylaminoimidazolesuccinocarboxamide synthase | ATP + L-aspartate + 5-amino-1-(5-phospho-D-ribosyl)imidazole-4-carboxylate → ADP + 5'-phosphoribosyl-4-(N-succinocarboxamide)-5-aminoimidazole + H+ + phosphate | cytosol | 6.3.2.6 | g1165 | -
PNSPA: Purine Nucleoside Phorphoramidase | H2O + GMP-N-?-(N-?-acetyl lysine methyl ester) 5'-phosphoramidate → GMP + N-?-acetyl lysine methyl ester | cytosol | - | g0684 | -